# Aminobenzoate degradation - Dokdonia sp. Dokd-P16
KEGG pathway dod00627
Organism: Dokdonia sp. Dokd-P16 (Prokaryotes > Bacteria > Bacteroidota > Dokdonia)
Projected from a reference pathway through KEGG orthologs, so not all of it need apply to this organism.
Class: Metabolism > Xenobiotics biodegradation and metabolism

[Reactions]
  Benzonitrile => Benzoate. Benzonitrile + 2 H2O <=> Benzoate + Ammonia (R05591, EC 3.5.5.1). Catalysed by nitrilase: DCS32_04310.
  Benzamide => Benzoate. Benzamide + H2O <=> Benzoate + Ammonia (R05590, EC 3.5.1.4). Catalysed by amidase: DCS32_02175.
